Carbon metabolism - Undibacterium sp. KW1
KEGG pathway und01200
Organism: Undibacterium sp. KW1 (Prokaryotes > Bacteria > Betaproteobacteria > Undibacterium)
Genes are placed on KEGG's reference pathway by orthology. The organism may not use every step.
Only part of this genome's gene assignments is listed here.
Class: Pathway map

Carbon metabolism is the most basic aspect of life. This map presents an overall view of central carbon metabolism, where the number of carbons is shown for each compound denoted by a circle, excluding a cofactor (CoA, CoM, THF, or THMPT) that is replaced by an asterisk. The map contains carbon utilization pathways of glycolysis (map00010), pentose phosphate pathway (map00030), and citrate cycle (map00020), and six known carbon fixation pathways (map00710 and map00720) as well as some pathways of methane metabolism (map00680). The six carbon fixation pathways are: (1) reductive pentose phosphate cycle (Calvin cycle) in plants and cyanobacteria that perform oxygenic photosynthesis, (2) reductive citrate cycle in photosynthetic green sulfur bacteria and some chemolithoautotrophs, (3) 3-hydroxypropionate bi-cycle in photosynthetic green nonsulfur bacteria, two variants of 4-hydroxybutyrate pathways in Crenarchaeota called (4) hydroxypropionate-hydroxybutyrate cycle and (5) dicarboxylate-hydroxybutyrate cycle, and (6) reductive acetyl-CoA pathway in methanogenic bacteria.

Glycolysis (Embden-Meyerhof pathway), glucose => pyruvate (module M00001, complete in this genome)
(1) alpha-D-Glucose => alpha-D-Glucose 6-phosphate. ATP + alpha-D-Glucose <=> ADP + alpha-D-Glucose 6-phosphate (R01786, EC 2.7.1.2). Catalysed by glucokinase: UNDKW_0144, glk (UNDKW_1064), UNDKW_1079.
(2) alpha-D-Glucose 6-phosphate <=> D-Fructose 6-phosphate (R13199, EC 5.3.1.9). Catalysed by glucose-6-phosphate isomerase: pgi (UNDKW_1012), pgi (UNDKW_3238).
(3) D-Fructose 6-phosphate => D-Fructose 1,6-bisphosphate. ATP + D-Fructose 6-phosphate <=> ADP + D-Fructose 1,6-bisphosphate (R00756, EC 2.7.1.11). Catalysed by ATP-dependent phosphofructokinase / diphosphate-dependent phosphofructokinase: UNDKW_0387.
(4) D-Fructose 1,6-bisphosphate <=> Glycerone phosphate + D-Glyceraldehyde 3-phosphate (R01068, EC 4.1.2.13). Catalysed by fructose-bisphosphate aldolase, class II: cbbA (UNDKW_3795).
(5) Glycerone phosphate <=> D-Glyceraldehyde 3-phosphate. D-Glyceraldehyde 3-phosphate <=> Glycerone phosphate (R01015, EC 5.3.1.1). Catalysed by triosephosphate isomerase (TIM): tpiA (UNDKW_3021).
(6) D-Glyceraldehyde 3-phosphate <=> 3-Phospho-D-glyceroyl phosphate. D-Glyceraldehyde 3-phosphate + Orthophosphate + NAD+ <=> 3-Phospho-D-glyceroyl phosphate + NADH + H+ (R01061, EC 1.2.1.12). Catalysed by glyceraldehyde 3-phosphate dehydrogenase (phosphorylating): hexC (UNDKW_1820).
(7) 3-Phospho-D-glyceroyl phosphate <=> 3-Phospho-D-glycerate. ATP + 3-Phospho-D-glycerate <=> ADP + 3-Phospho-D-glyceroyl phosphate (R01512, EC 2.7.2.3). Catalysed by phosphoglycerate kinase: pgk (UNDKW_3797).
(8) 3-Phospho-D-glycerate <=> 2-Phospho-D-glycerate. 2-Phospho-D-glycerate <=> 3-Phospho-D-glycerate (R01518, EC 5.4.2.11). Catalysed by 2,3-bisphosphoglycerate-dependent phosphoglycerate mutase: gpmA (UNDKW_5217); 2,3-bisphosphoglycerate-dependent phosphoglycerate mutase: UNDKW_4772.
(9) 2-Phospho-D-glycerate <=> Phosphoenolpyruvate. 2-Phospho-D-glycerate <=> Phosphoenolpyruvate + H2O (R00658, EC 4.2.1.11). Catalysed by enolase 1/2/3: eno (UNDKW_2153).
(10) Phosphoenolpyruvate => Pyruvate. ATP + Pyruvate <=> ADP + Phosphoenolpyruvate (R00200, EC 2.7.1.40). Catalysed by pyruvate kinase: pykA (UNDKW_3796), UNDKW_5677.

Citrate cycle (TCA cycle, Krebs cycle) (module M00009, complete in this genome)
(1) Acetyl-CoA + Oxaloacetate <=> Citrate. Citrate + CoA <=> Acetyl-CoA + H2O + Oxaloacetate (R00351, EC 2.3.3.1, 2.3.3.5). Catalysed by citrate synthase: gltA (UNDKW_2721), UNDKW_5148; 2-methylcitrate synthase: prpC (UNDKW_3184).
(2) Citrate => Isocitrate. Citrate <=> cis-Aconitate + H2O (R01325, EC 4.2.1.3). Catalysed by aconitate hydratase: acnA (UNDKW_2731). Then: Isocitrate <=> cis-Aconitate + H2O (R01900, EC 4.2.1.3). Catalysed by aconitate hydratase: acnA. Alternatively: Citrate <=> Isocitrate (R01324, EC 4.2.1.3). Catalysed by aconitate hydratase: acnA.
(3) Isocitrate => 2-Oxoglutarate. Isocitrate + NADP+ <=> Oxalosuccinate + NADPH + H+ (R01899, EC 1.1.1.42). Catalysed by isocitrate dehydrogenase: icd (UNDKW_1782). Then: Oxalosuccinate <=> 2-Oxoglutarate + CO2 (R00268, EC 1.1.1.42). Catalysed by isocitrate dehydrogenase: icd. Alternatively: Isocitrate + NADP+ <=> 2-Oxoglutarate + CO2 + NADPH + H+ (R00267, EC 1.1.1.42). Catalysed by isocitrate dehydrogenase: icd.
(4) 2-Oxoglutarate + Enzyme N6-(lipoyl)lysine => [Dihydrolipoyllysine-residue succinyltransferase] S-succinyldihydrolipoyllysine. 2-Oxoglutarate + Thiamin diphosphate <=> 3-Carboxy-1-hydroxypropyl-ThPP + CO2 (R00621, EC 1.2.4.2). Catalysed by 2-oxoglutarate dehydrogenase E1 component: sucA (UNDKW_2720). Then: 3-Carboxy-1-hydroxypropyl-ThPP + Enzyme N6-(lipoyl)lysine <=> [Dihydrolipoyllysine-residue succinyltransferase] S-succinyldihydrolipoyllysine + Thiamin diphosphate (R03316, EC 1.2.4.2). Catalysed by 2-oxoglutarate dehydrogenase E1 component: sucA. Alternatively: 2-Oxoglutarate + Enzyme N6-(lipoyl)lysine <=> [Dihydrolipoyllysine-residue succinyltransferase] S-succinyldihydrolipoyllysine + CO2 (R01700, EC 1.2.4.2). Catalysed by 2-oxoglutarate dehydrogenase E1 component: sucA.
(5) [Dihydrolipoyllysine-residue succinyltransferase] S-succinyldihydrolipoyllysine => Succinyl-CoA + Enzyme N6-(dihydrolipoyl)lysine. Succinyl-CoA + Enzyme N6-(dihydrolipoyl)lysine <=> CoA + [Dihydrolipoyllysine-residue succinyltransferase] S-succinyldihydrolipoyllysine (R02570, EC 2.3.1.61). Catalysed by 2-oxoglutarate dehydrogenase E2 component (dihydrolipoamide succinyltransferase): sucB (UNDKW_2719).
(6) Enzyme N6-(dihydrolipoyl)lysine => Enzyme N6-(lipoyl)lysine. Enzyme N6-(dihydrolipoyl)lysine + NAD+ <=> Enzyme N6-(lipoyl)lysine + NADH + H+ (R07618, EC 1.8.1.4). Catalysed by dihydrolipoyl dehydrogenase: lpdA (UNDKW_1321), odhL (UNDKW_2717).
(7) Succinyl-CoA <=> Succinate. ATP + Succinate + CoA <=> ADP + Orthophosphate + Succinyl-CoA (R00405, EC 6.2.1.5). Catalysed by succinyl-CoA synthetase alpha subunit: sucD (UNDKW_0625); succinyl-CoA synthetase beta subunit: sucC (UNDKW_0624).
(8) Succinate <=> Fumarate. Quinone + Succinate <=> Hydroquinone + Fumarate (R02164, EC 1.3.5.1). Catalysed by succinate dehydrogenase flavoprotein subunit: sdhA (UNDKW_2724); succinate dehydrogenase iron-sulfur subunit: sdhB (UNDKW_2723); succinate dehydrogenase cytochrome b subunit: sdhC (UNDKW_2726); succinate dehydrogenase membrane anchor subunit: sdhD (UNDKW_2725).
(9) Fumarate <=> (S)-Malate. (S)-Malate <=> Fumarate + H2O (R01082, EC 4.2.1.2). Catalysed by fumarate hydratase, class I: UNDKW_2355; fumarate hydratase, class II: fumC (UNDKW_4423).
(10) (S)-Malate <=> Oxaloacetate. (S)-Malate + NAD+ <=> Oxaloacetate + NADH + H+ (R00342, EC 1.1.1.37). Catalysed by malate dehydrogenase: mdH (UNDKW_2728).

Pentose phosphate pathway, non-oxidative phase, fructose-6P => ribose-5P (module M00007, complete in this genome)
(1) D-Fructose 6-phosphate + D-Glyceraldehyde 3-phosphate <=> D-Erythrose 4-phosphate + D-Xylulose 5-phosphate (R01067, EC 2.2.1.1). Catalysed by transketolase: tktA (UNDKW_1818).
(2) D-Erythrose 4-phosphate + D-Fructose 6-phosphate <=> Sedoheptulose 7-phosphate + D-Glyceraldehyde 3-phosphate. Sedoheptulose 7-phosphate + D-Glyceraldehyde 3-phosphate <=> D-Erythrose 4-phosphate + D-Fructose 6-phosphate (R08575, EC 2.2.1.2). Catalysed by transaldolase: tal (UNDKW_1850).
(3) Sedoheptulose 7-phosphate + D-Glyceraldehyde 3-phosphate <=> D-Ribose 5-phosphate + D-Xylulose 5-phosphate (R01641, EC 2.2.1.1). Catalysed by transketolase: tktA.
(4) D-Xylulose 5-phosphate <=> D-Ribulose 5-phosphate. D-Ribulose 5-phosphate <=> D-Xylulose 5-phosphate (R01529, EC 5.1.3.1). Catalysed by ribulose-phosphate 3-epimerase: rpe (UNDKW_4833).
(5) D-Ribulose 5-phosphate <=> D-Ribose 5-phosphate. D-Ribose 5-phosphate <=> D-Ribulose 5-phosphate (R01056, EC 5.3.1.6). Catalysed by ribose 5-phosphate isomerase A: rpiA (UNDKW_2830).

Methylcitrate cycle (module M00982, complete in this genome)
(1) Oxaloacetate + Propanoyl-CoA <=> 2-Methylcitrate. 2-Methylcitrate + CoA <=> Propanoyl-CoA + Oxaloacetate + H2O (R00931, EC 2.3.3.5). Catalysed by 2-methylcitrate synthase: prpC.
(2) 2-Methylcitrate => 2-Methyl-trans-aconitate. 2-Methylcitrate <=> 2-Methyl-trans-aconitate + H2O (R11263, EC 4.2.1.117). Catalysed by 2-methylcitrate dehydratase (2-methyl-trans-aconitate forming): acnM (UNDKW_3182).
(3) 2-Methyl-trans-aconitate => (Z)-But-2-ene-1,2,3-tricarboxylate. Reaction R11264.
(4) (Z)-But-2-ene-1,2,3-tricarboxylate <=> (2S,3R)-3-Hydroxybutane-1,2,3-tricarboxylate. (2S,3R)-3-Hydroxybutane-1,2,3-tricarboxylate <=> (Z)-But-2-ene-1,2,3-tricarboxylate + H2O (R04425, EC 4.2.1.99). Catalysed by aconitate hydratase A / 2-methylisocitrate dehydratase: acnA.
(5) (2S,3R)-3-Hydroxybutane-1,2,3-tricarboxylate <=> Succinate. (2S,3R)-3-Hydroxybutane-1,2,3-tricarboxylate <=> Pyruvate + Succinate (R00409, EC 4.1.3.30). Catalysed by isocitrate/methylisocitrate lyase: aceA (UNDKW_2865); methylisocitrate lyase: prpB (UNDKW_3185).
(6) Succinate <=> Fumarate. Reaction R02164 (sdhA, sdhB, sdhC, sdhD), as in step 8 of module M00009.
(7) Fumarate <=> (S)-Malate. Reaction R01082 (UNDKW_2355, fumC), as in step 9 of module M00009.
(8) (S)-Malate <=> Oxaloacetate. Reaction R00342 (mdH), as in step 10 of module M00009.

Glyoxylate cycle (module M00012, complete in this genome)
(1) Acetyl-CoA + Oxaloacetate <=> Citrate. Reaction R00351 (gltA, UNDKW_5148, prpC), as in step 1 of module M00009.
(2) Citrate => cis-Aconitate. Reaction R01325 (acnA), as in step 2 of module M00009.
(3) cis-Aconitate => Isocitrate. Reaction R01900 (acnA), as in step 2 of module M00009.
(4) Isocitrate => Glyoxylate. Isocitrate <=> Succinate + Glyoxylate (R00479, EC 4.1.3.1). Catalysed by isocitrate/methylisocitrate lyase: aceA.
(5) Acetyl-CoA + Glyoxylate <=> (S)-Malate. (S)-Malate + CoA <=> Acetyl-CoA + H2O + Glyoxylate (R00472, EC 2.3.3.9). Catalysed by malate synthase: aceB (UNDKW_3153).
(6) (S)-Malate <=> Oxaloacetate. Reaction R00342 (mdH), as in step 10 of module M00009.

Entner-Doudoroff pathway, glucose-6P => glyceraldehyde-3P + pyruvate (module M00008, complete in this genome)
(1) beta-D-Glucose 6-phosphate => D-Glucono-1,5-lactone 6-phosphate. beta-D-Glucose 6-phosphate + NADP+ <=> D-Glucono-1,5-lactone 6-phosphate + NADPH + H+ (R02736, EC 1.1.1.363, 1.1.1.49). Catalysed by glucose-6-phosphate 1-dehydrogenase: zwf (UNDKW_3241).
(2) D-Glucono-1,5-lactone 6-phosphate => 6-Phospho-D-gluconate. D-Glucono-1,5-lactone 6-phosphate + H2O <=> 6-Phospho-D-gluconate (R02035, EC 3.1.1.31). Catalysed by 6-phosphogluconolactonase: pgl (UNDKW_3242).
(3) 6-Phospho-D-gluconate => 2-Dehydro-3-deoxy-6-phospho-D-gluconate. 6-Phospho-D-gluconate <=> 2-Dehydro-3-deoxy-6-phospho-D-gluconate + H2O (R02036, EC 4.2.1.12). Catalysed by phosphogluconate dehydratase: edd (UNDKW_3240).
(4) 2-Dehydro-3-deoxy-6-phospho-D-gluconate <=> D-Glyceraldehyde 3-phosphate + Pyruvate (R05605, EC 4.1.2.14). Catalysed by 2-dehydro-3-deoxyphosphogluconate aldolase / (4S)-4-hydroxy-2-oxoglutarate aldolase: eda (UNDKW_3239).

Glycine cleavage system (module M00621, complete in this genome)
(1) Glycine + Lipoylprotein <=> [Protein]-S8-aminomethyldihydrolipoyllysine + CO2 (R03425, EC 1.4.4.2). Catalysed by glycine cleavage system P protein (glycine dehydrogenase): gcvP (UNDKW_3207).
(2) [Protein]-S8-aminomethyldihydrolipoyllysine + Tetrahydrofolate <=> Dihydrolipoylprotein + 5,10-Methylenetetrahydrofolate + Ammonia (R04125, EC 2.1.2.10). Catalysed by glycine cleavage system T protein (aminomethyltransferase): gcvT (UNDKW_3209).
(3) Dihydrolipoylprotein => Lipoylprotein. Dihydrolipoylprotein + NAD+ <=> Lipoylprotein + NADH + H+ (R03815, EC 1.8.1.4). Catalysed by dihydrolipoyl dehydrogenase: lpdA, odhL.
(4) From the substrate of step 2: Glycine + Tetrahydrofolate => Ammonia + 5,10-Methylenetetrahydrofolate. Glycine + Tetrahydrofolate + NAD+ <=> 5,10-Methylenetetrahydrofolate + Ammonia + CO2 + NADH + H+ (R01221, EC 1.4.1.27). Catalysed by glycine cleavage system P protein (glycine dehydrogenase): gcvP; dihydrolipoyl dehydrogenase: lpdA, odhL; glycine cleavage system T protein (aminomethyltransferase): gcvT; glycine cleavage system H protein: gcvH (UNDKW_3208).

Serine biosynthesis, glycerate-3P => serine (module M00020, complete in this genome)
(1) 3-Phospho-D-glycerate => 3-Phosphonooxypyruvate. 3-Phospho-D-glycerate + NAD+ <=> 3-Phosphonooxypyruvate + NADH + H+ (R01513, EC 1.1.1.95). Catalysed by D-3-phosphoglycerate dehydrogenase / 2-oxoglutarate reductase: UNDKW_5607.
(2) 3-Phosphonooxypyruvate => O-Phospho-L-serine. O-Phospho-L-serine + 2-Oxoglutarate <=> 3-Phosphonooxypyruvate + L-Glutamate (R04173, EC 2.6.1.52). Catalysed by phosphoserine aminotransferase: serC (UNDKW_3503).
(3) O-Phospho-L-serine => L-Serine. O-Phospho-L-serine + H2O <=> L-Serine + Orthophosphate (R00582, EC 3.1.3.3). Catalysed by phosphoserine phosphatase: UNDKW_2437.

Phosphate acetyltransferase-acetate kinase pathway, acetyl-CoA => acetate (module M00579, complete in this genome)
(1) Acetyl-CoA <=> Acetyl phosphate. Acetyl-CoA + Orthophosphate <=> CoA + Acetyl phosphate (R00230, EC 2.3.1.8). Catalysed by phosphate acetyltransferase: UNDKW_3268.
(2) Acetyl phosphate <=> Acetate. ATP + Acetate <=> ADP + Acetyl phosphate (R00315, EC 2.7.2.1). Catalysed by acetate kinase: ackA (UNDKW_3267).

Reductive pentose phosphate cycle (Calvin cycle) (module M00165, partly present)
(1) CO2 + D-Ribulose 1,5-bisphosphate => 3-Phospho-D-glycerate. Reaction R00024.
(2) 3-Phospho-D-glycerate <=> 3-Phospho-D-glyceroyl phosphate. Reaction R01512 (pgk), as in step 7 of module M00001.
(3) 3-Phospho-D-glyceroyl phosphate <=> D-Glyceraldehyde 3-phosphate. Reaction R01061 (hexC), as in step 6 of module M00001.
(4) D-Glyceraldehyde 3-phosphate <=> Glycerone phosphate. Reaction R01015 (tpiA), as in step 5 of module M00001.
(5) D-Glyceraldehyde 3-phosphate + Glycerone phosphate <=> D-Fructose 1,6-bisphosphate. Reaction R01068 (cbbA), as in step 4 of module M00001.
(6) D-Fructose 1,6-bisphosphate => D-Fructose 6-phosphate. D-Fructose 1,6-bisphosphate + H2O <=> D-Fructose 6-phosphate + Orthophosphate (R00762, EC 3.1.3.11). Catalysed by fructose-1,6-bisphosphatase I: fbp (UNDKW_3250).
(7) D-Fructose 6-phosphate + D-Glyceraldehyde 3-phosphate <=> D-Erythrose 4-phosphate + D-Xylulose 5-phosphate. Reaction R01067 (tktA), as in step 1 of module M00007.
(8) D-Erythrose 4-phosphate + Glycerone phosphate => Sedoheptulose 1,7-bisphosphate. Sedoheptulose 1,7-bisphosphate <=> Glycerone phosphate + D-Erythrose 4-phosphate (R01829, EC 4.1.2.13). Catalysed by fructose-bisphosphate aldolase, class II: cbbA.
(9) From the product of step 7: D-Erythrose 4-phosphate + D-Fructose 6-phosphate <=> Sedoheptulose 7-phosphate + D-Glyceraldehyde 3-phosphate. Reaction R08575 (tal), as in step 2 of module M00007.
(10) From the product of step 8: Sedoheptulose 1,7-bisphosphate => Sedoheptulose 7-phosphate. Reaction R01845.
(11) Sedoheptulose 7-phosphate + D-Glyceraldehyde 3-phosphate <=> D-Ribose 5-phosphate + D-Xylulose 5-phosphate. Reaction R01641 (tktA), as in step 3 of module M00007.
(12) D-Ribose 5-phosphate <=> D-Ribulose 5-phosphate. Reaction R01056 (rpiA), as in step 5 of module M00007.
(13) From the product of step 11: D-Xylulose 5-phosphate <=> D-Ribulose 5-phosphate. Reaction R01529 (rpe), as in step 4 of module M00007.
(14) D-Ribulose 5-phosphate => D-Ribulose 1,5-bisphosphate. Reaction R01523.

Formaldehyde assimilation, serine pathway (module M00346, partly present)
(1) Glycine => L-Serine. 5,10-Methylenetetrahydrofolate + Glycine + H2O <=> Tetrahydrofolate + L-Serine (R00945, EC 2.1.2.1). Catalysed by glycine hydroxymethyltransferase: glyA1 (UNDKW_1392).
(2) L-Serine => Hydroxypyruvate. Reaction R00588.
(3) Hydroxypyruvate => D-Glycerate. D-Glycerate + NAD+ <=> Hydroxypyruvate + NADH + H+ (R01388, EC 1.1.1.29). Catalysed by glycerate dehydrogenase: UNDKW_4136.
(4) D-Glycerate => 2-Phospho-D-glycerate. D-Glycerate + ATP <=> 2-Phospho-D-glycerate + ADP (R08572, EC 2.7.1.165). Catalysed by glycerate 2-kinase: UNDKW_5678.
(5) 2-Phospho-D-glycerate <=> Phosphoenolpyruvate. Reaction R00658 (eno), as in step 9 of module M00001.
(6) Phosphoenolpyruvate => Oxaloacetate. Orthophosphate + Oxaloacetate <=> H2O + Phosphoenolpyruvate + CO2 (R00345, EC 4.1.1.31). Catalysed by phosphoenolpyruvate carboxylase: ppc (UNDKW_3237).
(7) Oxaloacetate <=> (S)-Malate. Reaction R00342 (mdH), as in step 10 of module M00009.
(8) (S)-Malate => L-Malyl-CoA. Reaction R01256.
(9) L-Malyl-CoA <=> Glyoxylate. Reaction R00473.
(10) Glyoxylate => Glycine. Reaction R00588.

Further reactions
- Acetyl-CoA => Malonyl-CoA. ATP + Acetyl-CoA + HCO3- <=> ADP + Orthophosphate + Malonyl-CoA (R00742, EC 6.4.1.2). Catalysed by acetyl-CoA carboxylase, biotin carboxylase subunit: accC (UNDKW_4545); acetyl-CoA carboxylase carboxyl transferase subunit alpha: accA (UNDKW_2774); acetyl-CoA carboxylase carboxyl transferase subunit beta: accD (UNDKW_2858); acetyl-CoA carboxylase biotin carboxyl carrier protein: fabE (UNDKW_4546).
- 3-Hydroxypropionyl-CoA => Propenoyl-CoA. 3-Hydroxypropionyl-CoA <=> Propenoyl-CoA + H2O (R03045, EC 4.2.1.17). Catalysed by 3-hydroxyacyl-CoA dehydrogenase / enoyl-CoA hydratase / 3-hydroxybutyryl-CoA epimerase: UNDKW_3163.
- Crotonoyl-CoA <=> (S)-3-Hydroxybutanoyl-CoA. (S)-3-Hydroxybutanoyl-CoA <=> Crotonoyl-CoA + H2O (R03026, EC 4.2.1.17). Catalysed by 3-hydroxyacyl-CoA dehydrogenase / enoyl-CoA hydratase / 3-hydroxybutyryl-CoA epimerase: UNDKW_3163.
- (S)-3-Hydroxybutanoyl-CoA <=> Acetoacetyl-CoA. (S)-3-Hydroxybutanoyl-CoA + NAD+ <=> Acetoacetyl-CoA + NADH + H+ (R01975, EC 1.1.1.35). Catalysed by 3-hydroxyacyl-CoA dehydrogenase / enoyl-CoA hydratase / 3-hydroxybutyryl-CoA epimerase: UNDKW_3163; 3-hydroxyacyl-CoA dehydrogenase: UNDKW_0742, UNDKW_2422.
- Acetoacetyl-CoA <=> Acetyl-CoA. 2 Acetyl-CoA <=> CoA + Acetoacetyl-CoA (R00238, EC 2.3.1.9). Catalysed by acetyl-CoA C-acetyltransferase: UNDKW_2691, UNDKW_3162, UNDKW_5401, phbA (UNDKW_5748).
- Pyruvate => Phosphoenolpyruvate. ATP + Pyruvate + H2O <=> AMP + Phosphoenolpyruvate + Orthophosphate (R00199, EC 2.7.9.2). Catalysed by pyruvate, water dikinase: ppsA (UNDKW_2470).
- Acetoacetyl-CoA <=> (R)-3-Hydroxybutanoyl-CoA. (R)-3-Hydroxybutanoyl-CoA + NADP+ <=> Acetoacetyl-CoA + NADPH + H+ (R01977, EC 1.1.1.36). Catalysed by acetoacetyl-CoA reductase: phbB-1 (UNDKW_2739).
- Hydrogen peroxide => Oxygen. 2 Hydrogen peroxide <=> Oxygen + 2 H2O (R00009, EC 1.11.1.6). Catalysed by catalase: katA (UNDKW_4152).
- beta-D-Glucose 6-phosphate => D-Glucono-1,5-lactone 6-phosphate. beta-D-Glucose 6-phosphate + NAD+ <=> D-Glucono-1,5-lactone 6-phosphate + NADH + H+ (R10907, EC 1.1.1.363). Catalysed by glucose-6-phosphate 1-dehydrogenase: zwf.
- Acetate => Acetyl-CoA. ATP + Acetate + CoA <=> AMP + Diphosphate + Acetyl-CoA (R00235, EC 6.2.1.1). Catalysed by acetyl-CoA synthetase: acsA (UNDKW_2357), UNDKW_2807.
- 10-Formyltetrahydrofolate => 5,10-Methenyltetrahydrofolate. 5,10-Methenyltetrahydrofolate + H2O <=> 10-Formyltetrahydrofolate + H+ (R01655, EC 3.5.4.9). Catalysed by methylenetetrahydrofolate dehydrogenase (NADP+) / methenyltetrahydrofolate cyclohydrolase: folD (UNDKW_1317).
- 5,10-Methenyltetrahydrofolate => 5,10-Methylenetetrahydrofolate. 5,10-Methylenetetrahydrofolate + NADP+ <=> 5,10-Methenyltetrahydrofolate + NADPH (R01220, EC 1.5.1.5). Catalysed by methylenetetrahydrofolate dehydrogenase (NADP+) / methenyltetrahydrofolate cyclohydrolase: folD.
- 5,10-Methylenetetrahydrofolate => 5-Methyltetrahydrofolate. 5-Methyltetrahydrofolate + NAD+ <=> 5,10-Methylenetetrahydrofolate + NADH + H+ (R07168, EC 1.5.1.54). Catalysed by methylenetetrahydrofolate reductase (NADH): metF (UNDKW_0534).
- Propanoyl-CoA => Propenoyl-CoA. Electron-transferring flavoprotein + Propanoyl-CoA <=> Reduced electron-transferring flavoprotein + Propenoyl-CoA (R04432, EC 1.3.8.1). Catalysed by butyryl-CoA dehydrogenase: acads (UNDKW_5399).
- 3-Oxopropanoate => Acetyl-CoA. 3-Oxopropanoate + CoA + NAD+ <=> Acetyl-CoA + CO2 + NADH + H+ (R00705, EC 1.2.1.18, 1.2.1.27). Catalysed by malonate-semialdehyde dehydrogenase (acetylating) / methylmalonate-semialdehyde dehydrogenase: mmsA (UNDKW_1263), mmsA (UNDKW_3694), mmsA (UNDKW_5550).
- 3-Oxopropanoate => Acetyl-CoA. 3-Oxopropanoate + CoA + NADP+ <=> Acetyl-CoA + CO2 + NADPH + H+ (R00706, EC 1.2.1.18). Catalysed by malonate-semialdehyde dehydrogenase (acetylating) / methylmalonate-semialdehyde dehydrogenase: mmsA.
- (S)-Malate <=> Pyruvate + CO2. (S)-Malate + NADP+ <=> Pyruvate + CO2 + NADPH + H+ (R00216, EC 1.1.1.40). Catalysed by malate dehydrogenase (oxaloacetate-decarboxylating)(NADP+): maeB (UNDKW_1906).
- L-Serine => O-Acetyl-L-serine. L-Serine + Acetyl-CoA <=> O-Acetyl-L-serine + CoA (R00586, EC 2.3.1.30). Catalysed by serine O-acetyltransferase: UNDKW_0234, cysE (UNDKW_2223).
- D-Ribose 5-phosphate <=> 5-Phospho-alpha-D-ribose 1-diphosphate. ATP + D-Ribose 5-phosphate <=> AMP + 5-Phospho-alpha-D-ribose 1-diphosphate (R01049, EC 2.7.6.1). Catalysed by ribose-phosphate pyrophosphokinase: prsA (UNDKW_0633).
- 2-Oxoglutarate <=> L-Glutamate. L-Glutamate + NADP+ + H2O <=> 2-Oxoglutarate + Ammonia + NADPH + H+ (R00248, EC 1.4.1.3). Catalysed by glutamate dehydrogenase (NAD(P)+): gdhA (UNDKW_4818).
- Pyruvate => Acetyl-CoA. Pyruvate + CoA + NAD+ <=> Acetyl-CoA + CO2 + NADH + H+ (R00209, EC 1.2.1.104). Catalysed by pyruvate dehydrogenase E1 component: aceE (UNDKW_1319); dihydrolipoyl dehydrogenase: lpdA, odhL; pyruvate dehydrogenase E2 component (dihydrolipoyllysine-residue acetyltransferase): phdB (UNDKW_1320).
- Butanoyl-CoA => Crotonoyl-CoA. Butanoyl-CoA + FAD <=> FADH2 + Crotonoyl-CoA (R01175, EC 1.3.8.1). Catalysed by butyryl-CoA dehydrogenase: acads.
- (S)-3-Hydroxybutanoyl-CoA <=> Acetoacetyl-CoA. (S)-3-Hydroxybutanoyl-CoA + NADP+ <=> Acetoacetyl-CoA + NADPH + H+ (R01976, EC 1.1.1.157). Catalysed by 3-hydroxybutyryl-CoA dehydrogenase: paaH (UNDKW_2171).
- 2-Oxoglutarate => Succinyl-CoA. 2-Oxoglutarate + CoA + NAD+ <=> Succinyl-CoA + CO2 + NADH + H+ (R08549, EC 1.2.1.105). Catalysed by 2-oxoglutarate dehydrogenase E1 component: sucA; dihydrolipoyl dehydrogenase: lpdA, odhL; 2-oxoglutarate dehydrogenase E2 component (dihydrolipoamide succinyltransferase): sucB.
- alpha-D-Glucose 6-phosphate <=> beta-D-Fructose 6-phosphate (R02740, EC 5.3.1.9). Catalysed by glucose-6-phosphate isomerase: pgi.
- L-Serine => Ammonia + Pyruvate. L-Serine <=> Pyruvate + Ammonia (R00220, EC 4.3.1.17, 4.3.1.19). Catalysed by L-serine dehydratase: UNDKW_2636; threonine dehydratase: ilvA (UNDKW_0674), UNDKW_2322; L-serine/L-threonine ammonia-lyase: UNDKW_5403.
- Formate => CO2. Formate + NAD+ <=> H+ + CO2 + NADH (R00519, EC 1.17.1.9). Catalysed by formate dehydrogenase major subunit: fdsA (UNDKW_3689); formate dehydrogenase iron-sulfur subunit: nuoF (UNDKW_3687).
- Formaldehyde => Formate. S-Formylglutathione + H2O <=> Formate + Glutathione (R00527, EC 3.1.2.12). Catalysed by S-formylglutathione hydrolase: fghA (UNDKW_0379).
- Formaldehyde => Formate. S-(Hydroxymethyl)glutathione + NAD+ <=> S-Formylglutathione + NADH + H+ (R06983, EC 1.1.1.284). Catalysed by S-(hydroxymethyl)glutathione dehydrogenase / alcohol dehydrogenase: adhI (UNDKW_0380).

Modules complete in this genome
- Serine biosynthesis, glycerate-3P => serine (M00020)
- Citrate cycle, first carbon oxidation, oxaloacetate => 2-oxoglutarate (M00010)
- Citrate cycle, second carbon oxidation, 2-oxoglutarate => oxaloacetate (M00011)
- Glyoxylate cycle (M00012)
- Glycolysis, core module involving three-carbon compounds (M00002)
- PRPP biosynthesis, ribose-5P => PRPP (M00005)
- Glycolysis (Embden-Meyerhof pathway), glucose => pyruvate (M00001)
- Pentose phosphate pathway, non-oxidative phase, fructose-6P => ribose-5P (M00007)
- Entner-Doudoroff pathway, glucose-6P => glyceraldehyde-3P + pyruvate (M00008)
- Citrate cycle (TCA cycle, Krebs cycle) (M00009)
- Glycine cleavage system (M00621)
- Phosphate acetyltransferase-acetate kinase pathway, acetyl-CoA => acetate (M00579)
- CAM (Crassulacean acid metabolism), dark (M00168)
- Pyruvate oxidation, pyruvate => acetyl-CoA (M00307)
- Methylcitrate cycle (M00982)
